AGORA2 Lactococcus garvieae I113: Ubiquinone and other terpenoid-quinone biosynthesis
Organism: Lactococcus garvieae I113
17 reactions and 11 genes.
Reactions are grouped by the subsystem they have in other AGORA2 strains.

reaction | equation | compartment | EC | gene rule | PMID
S-adenosylmethione:2-demthylmenaquinole methyltransferase (menaquinone 8) | 2-Demethylmenaquinol 8 + S-Adenosyl-L-methionine → S-Adenosyl-L-homocysteine + H+ + Menaquinol 8 | cytoplasm | 2.1.1.163 | - | -
2-heptaprenyl-1,4-naphthoquinone methyltransferase (EC 2.1.1.163) | S-Adenosyl-L-methionine + Demethylphylloquinone ⇌ S-Adenosyl-L-homocysteine + H+ + phylloquinone | cytoplasm | 2.1.1.- | C267_RS0104995 | -
isochorismate synthase | chorismate ⇌ Isochorismate | cytoplasm | 5.4.99.6 | 1229517.3.2039.peg | -
2-succinyl-5-enolpyruvyl-6-hydroxy-3-cyclohexene-1-carboxylic-acid synthase | 2-Oxoglutarate + H+ + Isochorismate → 2-Succinyl-5-enolpyruvyl-6-hydroxy-3-cyclohexene-1-carboxylate + CO2 | cytoplasm | 2.2.1.9 | 1229517.3.2040.peg | -
2-succinyl-6-hydroxy-2,4-cyclohexadiene-1-carboxylate synthase | 2-Succinyl-5-enolpyruvyl-6-hydroxy-3-cyclohexene-1-carboxylate → 2-Succinyl-6-hydroxy-2,4-cyclohexadiene-1-carboxylate + Pyruvate | cytoplasm | 4.2.99.20 | 1229517.3.2041.peg | -
O-succinylbenzoate-CoA synthase | 2-Succinyl-6-hydroxy-2,4-cyclohexadiene-1-carboxylate → H2O + o-Succinylbenzoate | cytoplasm | 4.2.1.- | 1229517.3.2044.peg | -
o-succinylbenzoate-CoA ligase | ATP + CoA + o-Succinylbenzoate → AMP + Diphosphate + O-Succinylbenzoyl-CoA | cytoplasm | 6.2.1.26 | 1229517.3.2043.peg | -
1,4-dihydroxy-2-naphthoyl-CoA synthase | H+ + O-Succinylbenzoyl-CoA → 1,4-Dihydroxy-2-naphthoyl-CoA + H2O | cytoplasm | - | C267_RS0110520 | -
1,4-dihydroxy-2-naphthoyl-CoA hydrolase | 1,4-Dihydroxy-2-naphthoyl-CoA + H2O → CoA + 1,4-Dihydroxy-2-naphthoate + H+ | cytoplasm | - | 1229517.3.2045.peg | -
1,4-dihydroxy-2-naphthoate octaprenyltransferase | 1,4-Dihydroxy-2-naphthoate + all-trans-Octaprenyl diphosphate → 2-Demethylmenaquinone 8 + CO2 + H+ + Diphosphate | cytoplasm | - | 1229517.3.282.peg or 1229517.3.857.peg | -
S-adenosylmethione:2-demthylmenaquinone methyltransferase (menaquinone 8) | 2-Demethylmenaquinone 8 + S-Adenosyl-L-methionine → S-Adenosyl-L-homocysteine + H+ + Menaquinone 8 | cytoplasm | - | C267_RS0104995 | -
naphthoate synthase | O-Succinylbenzoyl-CoA → CoA + 1,4-Dihydroxy-2-naphthoate | cytoplasm | 4.1.3.36 | 1229517.3.2042.peg | -
2-octaprenyl-6-methoxyphenol hydroxylase (anaerobic) | 2-Octaprenyl-6-methoxyphenol + 2 ATP + 3 H2O + NAD+ → 2-Octaprenyl-6-methoxy-1,4-benzoquinol + 2 ADP + 3 H+ + NADH + 2 phosphate | cytoplasm | 1.14.13.- | - | -
2-Octaprenyl-6-methoxy-benzoquinol methylase | 2-Octaprenyl-6-methoxy-1,4-benzoquinol + S-Adenosyl-L-methionine → 2-Octaprenyl-3-methyl-6-methoxy- 1,4-benzoquinol + S-Adenosyl-L-homocysteine + H+ | cytoplasm | 2.1.1.201 | - | -
2-Octaprenyl-3-methyl-6-methoxy-1,4-benzoquinol hydroxylase (anaerobic) | 2-Octaprenyl-3-methyl-6-methoxy- 1,4-benzoquinol + 2 ATP + 3 H2O + NAD+ → 2-Octaprenyl-3-methyl-5-hydroxy-6-methoxy-1,4-benzoquinol + 2 ADP + 3 H+ + NADH + 2 phosphate | cytoplasm | 1.14.13.- | - | -
3-Dimethylubiquinonol 3-methyltransferase | 2-Octaprenyl-3-methyl-5-hydroxy-6-methoxy-1,4-benzoquinol + S-Adenosyl-L-methionine → S-Adenosyl-L-homocysteine + H+ + Ubiquinol-8 | cytoplasm | 2.1.1.64 | - | -
2-Octaprenylphenol hydroxylase (anaerobic) | 2-Octaprenylphenol + 2 ATP + 3 H2O + NAD+ → 2-Octaprenyl-6-hydroxyphenol + 2 ADP + 3 H+ + NADH + 2 phosphate | cytoplasm | - | - | -

Genes: C267_RS0104995, 1229517.3.282.peg, 1229517.3.857.peg, C267_RS0110520, 1229517.3.2039.peg, 1229517.3.2045.peg, 1229517.3.2042.peg, 1229517.3.2040.peg, 1229517.3.2041.peg, 1229517.3.2043.peg, 1229517.3.2044.peg